Pyruvate metabolism in an organism or community that the file does not name
Subsystem of SRR9206127.asm1 (Gibbons-Lab/2021_microbiome_course_data), a genome-scale metabolic model of an organism or community that the file does not name. It holds 20 reactions and 24 genes.
The model file names no subsystems; reactions are grouped by the subsystem or pathway that their identifiers have in BiGG, VMH, KEGG or MetaCyc, so a group may be only a fragment of its pathway.

- Acetate + ATP ⇌ Acetyl-adenylate + Diphosphate in the cytosol. AADb, encoded by k141_1_140.
- Acetyl-adenylate + Coenzyme A ⇌ Acetyl-CoA + AMP in the cytosol. AADa, encoded by k141_1_140.
- Acetaldehyde + Coenzyme A + Nicotinamide adenine dinucleotide ⇌ Acetyl-CoA + H+ + Nicotinamide adenine dinucleotide - reduced in the cytosol. Acetaldehyde dehydrogenase (acetylating) (EC 1.2.1.10), encoded by k141_1_54 or k141_64_280.
- Acetyl-CoA + Phosphate ⇌ Acetyl phosphate + Coenzyme A in the cytosol. Phosphotransacetylase (EC 2.3.1.8), encoded by k141_60_89 or k141_7_60.
- Acetate + ATP ⇌ Acetyl phosphate + ADP in the cytosol. Acetate kinase (EC 2.7.2.1, 2.7.2.15), encoded by k141_49_37 or k141_7_61.
- Acetate + Succinyl-CoA ⇌ Acetyl-CoA + Succinate in the cytosol. Succinyl-CoA:acetate CoA transferase (EC 2.8.3.18), encoded by k141_56_154.
- Acetate + ATP + Coenzyme A → Acetyl-CoA + AMP + Diphosphate in the cytosol. Acetyl-CoA synthetase (EC 6.2.1.1), encoded by k141_1_140.
- Acetol cytosol + H+ + Nicotinamide adenine dinucleotide phosphate - reduced → (S)-Propane-1,2-diol + Nicotinamide adenine dinucleotide phosphate in the cytosol. Aldose reductase (acetol), encoded by k141_38_114 or k141_42_96.
- ATP [cytosol] + H2O [cytosol] + Sodium [cytosol] → ADP [cytosol] + H+ [cytosol] + Sodium [extracellular space] + Phosphate [cytosol]. Sodium transport out via ABC system (EC 3.6.3.15, 3.6.3.7), encoded by k141_42_77 or (k141_56_123 and k141_56_124).
- H+ + Oxaloacetate → CO2 + Pyruvate in the cytosol. Oxaloacetate decarboxylase (EC 1.1.1.38, 1.1.1.40, 4.1.1.3), encoded by k141_60_89 or (k141_59_101 and k141_59_39).
- D-3-Amino-isobutanoate + Pyruvate ⇌ 2-Methyl-3-oxopropanoate + L-Alanine in the cytosol. D3AIBT, no gene assigned.
- D-Lactate + Nicotinamide adenine dinucleotide ⇌ H+ + Nicotinamide adenine dinucleotide - reduced + Pyruvate in the cytosol. D-lactate dehydrogenase (EC 1.1.1.28), encoded by k141_38_117.
- Coenzyme A + Pyruvate → Acetyl-CoA + Formate in the cytosol. Pyruvate formate lyase (EC 2.3.1.54), encoded by k141_35_17 or k141_35_18 or k141_63_236 or (k141_35_17 and k141_35_18) or (k141_35_18 and k141_63_235) or (k141_63_235 and k141_63_236).
- Coenzyme A + Flavodoxin (oxidized) - obsolete + H+ + Pyruvate → Acetyl-CoA + CO2 + Flavodoxin (reduced) - obsolete in the cytosol. Pyruvate flavodoxin oxidoreductase (EC 1.2.7.-, 1.2.7.1), encoded by k141_7_28.
- H+ [cytosol] + 2 Sodium [cytosol] + Oxaloacetate [cytosol] → CO2 [cytosol] + 2 Sodium [periplasm] + Pyruvate [cytosol]. Oxaloacetate decarboxylase sodium pump, encoded by k141_59_101 and k141_59_39.
- Acetaldehyde + H+ + Nicotinamide adenine dinucleotide - reduced ⇌ Ethanol + Nicotinamide adenine dinucleotide in the cytosol. Alcohol dehydrogenase  reverse rxn  acetaldehyde   ethanol (EC 1.1.1.1, 1.1.1.71), encoded by k141_64_280.
- Ethanol + Nicotinamide adenine dinucleotide ⇌ Acetaldehyde + H+ + Nicotinamide adenine dinucleotide - reduced in the cytosol. Alcohol dehydrogenase (ethanol) (EC 1.1.1.1, 1.1.1.71), encoded by k141_1_54 or k141_64_280.
- Reduced glutathione + D-Lactaldehyde + Nicotinamide adenine dinucleotide ⇌ H+ + (R)-S-Lactoylglutathione + Nicotinamide adenine dinucleotide - reduced in the cytosol. D-Lactaldehyde NAD+ oxidoreductase (glutathione-formylating), no gene assigned.
- Reduced glutathione + H+ + Methylglyoxal → S-lactoyl-glutathione in the cytosol. MLG, encoded by k141_36_25 or k141_38_57.
- H2O + S-lactoyl-glutathione → Reduced glutathione + 2 H+ + D-Lactate in the cytosol. SLGH, encoded by k141_64_230.

Genes: k141_1_140, k141_1_54, k141_64_280, k141_49_37, k141_7_61, k141_38_114, k141_42_96, k141_38_117, k141_36_25, k141_38_57, k141_42_77, k141_56_123, k141_56_124, k141_60_89, k141_59_101, k141_59_39, k141_35_17, k141_35_18, k141_63_236, k141_63_235, k141_7_28, k141_7_60, k141_64_230, k141_56_154